Path2Models BMID000000141587: Aminobenzoate degradation
Organism: Corynebacterium diphtheriae (strain BH8)
2 reactions and 4 genes.
The model assigns no subsystems; reactions are grouped by the KEGG pathway of their KEGG reaction, so a group may be only a fragment of its pathway. Arrows are two-way because the pipeline did not curate directions.

1. (S)-3-Hydroxybutanoyl-CoA hydro-lyase (MNXR1863_i), EC 4.2.1.-, 4.2.1.116, 4.2.1.17, 4.2.1.55
   H2O + crotonoyl-CoA(4-) <-> (S)-3-hydroxybutanoyl-CoA(4-)  (intracellular)
   Genes: CDBH8_0769 or MetaCyc_GHAI_790_MONOMER or MetaCyc_GHAI_865_MONOMER

2. Benzoyl phosphate phosphohydrolase (MNXR59251_i), EC 3.6.1.7
   H2O + Benzoyl phosphate <-> 2 H(+) + benzoate + phosphate  (intracellular)
   Genes: CDBH8_1528

Genes: CDBH8_0769, MetaCyc_GHAI_790_MONOMER, MetaCyc_GHAI_865_MONOMER, CDBH8_1528